# Cardiolipin Biosynthesis CL(13:0/a-13:0/14:0/i-17:0) (SMP0270418, PW272212)

Organism: Mus musculus
Category: Metabolite Pathway / Metabolic
Propagated by homology from PW197721

## Description
Cardiolipin (CL) is an important component of the inner mitochondrial membrane where it constitutes about 20% of the total lipid composition. It is essential for the optimal function of numerous enzymes that are involved in mitochondrial energy metabolism (Wikipedia). Cardiolipin biosynthesis occurs mainly in the mitochondria, but there also exists an alternative synthesis route for CDP-diacylglycerol that takes place in the endoplasmic reticulum. This second route may supplement this pathway. All membrane-localized enzymes are coloured dark green in the image. First, dihydroxyacetone phosphate (or glycerone phosphate) from glycolysis is used by the cytosolic enzyme glycerol-3-phosphate dehydrogenase [NAD(+)] to synthesize sn-glycerol 3-phosphate. Second, the mitochondrial outer membrane enzyme glycerol-3-phosphate acyltransferase esterifies an acyl-group to the sn-1 position of sn-glycerol 3-phosphate to form 1-acyl-sn-glycerol 3-phosphate (lysophosphatidic acid or LPA). Third, the enzyme 1-acyl-sn-glycerol-3-phosphate acyltransferase converts LPA into phosphatidic acid (PA or 1,2-diacyl-sn-glycerol 3-phosphate) by esterifying an acyl-group to the sn-2 position of the glycerol backbone. PA is then transferred to the inner mitochondrial membrane to continue cardiolipin synthesis. Fourth, magnesium-dependent phosphatidate cytidylyltransferase catalyzes the conversion of PA into CDP-diacylglycerol. Fifth, CDP-diacylglycerol--glycerol-3-phosphate 3-phosphatidyltransferase synthesizes phosphatidylglycerophosphate (PGP). Sixth, phosphatidylglycerophosphatase and protein-tyrosine phosphatase dephosphorylates PGP to form phosphatidylglycerol (PG). Last, cardiolipin synthase catalyzes the synthesis of cardiolipin by transferring a phosphatidyl group from a second CDP-diacylglycerol to PG. It requires a divalent metal cation cofactor.

## Proteins
Glycerol-3-phosphate dehydrogenase [NAD(+)], cytoplasmic (Gpd1, P13707); Glycerol-3-phosphate dehydrogenase [NAD(+)], cytoplasmic (Gpd1, Q5DTS5); 1-Acyl-sn-glycerol-3-phosphate acyltransferase epsilon (Agpat5, Q9D1E8); 1-acyl-sn-glycerol-3-phosphate acyltransferase epsilon (Agpat5, Q8CGN6); Phosphatidate cytidylyltransferase 2 (Cds2, Q99L43); Phosphatidate cytidylyltransferase 2 (Cds2, Q6NSU1); CDP-diacylglycerol--glycerol-3-phosphate 3-phosphatidyltransferase, mitochondrial (Pgs1, Q8BHF7); CDP-diacylglycerol--glycerol-3-phosphate 3-phosphatidyltransferase, mitochondrial (Pgs1, Q8R4R7); Phosphatidylglycerophosphatase and protein-tyrosine phosphatase 1 (Ptpmt1, Q66GT5); Phosphatidylglycerophosphatase and protein-tyrosine phosphatase 1 (Ptpmt1, Q9D622); Glycerol-3-phosphate acyltransferase; Cardiolipin synthase

## Genes in the diagram
Gpam, Crls1

## Metabolites
Anteisotridecanoyl-CoA; Coenzyme A; Cytidine monophosphate; Cytidine triphosphate; Dihydroxyacetone phosphate; Glycerol 3-phosphate; Hydrogen Ion; NAD; NADH; PG(16:0/16:0); Phosphate; Pyrophosphate; Tridecanoyl-CoA; Water

## Reactions among these elements
1. Dihydroxyacetone phosphate + NADH => Glycerol 3-phosphate + NAD; enzyme: Glycerol-3-phosphate dehydrogenase [NAD(+)], cytoplasmic (Gpd1)

## References
PMID 3027100, PMID 3755721, PMID 3015943, PMID 1721057, PMID 16682971, PMID 16141072